# Metabolic pathways - Opisthorchis viverrini (Southeast Asian liver fluke) (part 6 of 6)
KEGG pathway ovi01100
Organism: Opisthorchis viverrini (Southeast Asian liver fluke) (Eukaryotes > Animals > other Protostomes > Flatworms)
The steps and any description are KEGG's general ones. This genome's genes are matched to them by orthology.
Only part of this genome's gene assignments is listed here.

## Further reactions
- Acyl-[acyl-carrier protein] <=> trans-2,3-Dehydroacyl-[acyl-carrier protein]. Acyl-[acyl-carrier protein] + NADP+ <=> trans-2,3-Dehydroacyl-[acyl-carrier protein] + NADPH + H+ (R01404, EC 1.3.1.-). Catalysed by mitochondrial enoyl-[acyl-carrier protein] reductase / trans-2-enoyl-CoA reductase: T265_13032.
- Cob(I)alamin <=> Cobamide coenzyme. ATP + Cob(I)alamin <=> Triphosphate + Cobamide coenzyme (R01492, EC 2.5.1.17). Catalysed by cob(I)alamin adenosyltransferase: T265_14548.
- Deoxycytidine <=> dCMP. dCMP + H2O <=> Deoxycytidine + Orthophosphate (R01664, EC 3.1.3.5, 3.1.3.89). Catalysed by 5'-nucleotidase: T265_09594, T265_12100, T265_12547, T265_12878; 5'-deoxynucleotidase: T265_02472.
- Pyridoxal <=> Pyridoxamine. Pyridoxamine + H2O + Oxygen <=> Pyridoxal + Ammonia + Hydrogen peroxide (R01710, EC 1.4.3.5). Catalysed by pyridoxamine 5'-phosphate oxidase: T265_13265.
- Pyridoxal <=> Pyridoxine. Pyridoxine + Oxygen <=> Pyridoxal + Hydrogen peroxide (R01711, EC 1.4.3.5). Catalysed by pyridoxamine 5'-phosphate oxidase: T265_13265.
- (R)-S-Lactoylglutathione <=> (R)-Lactate. (R)-S-Lactoylglutathione + H2O <=> Glutathione + (R)-Lactate (R01736, EC 3.1.2.6). Catalysed by hydroxyacylglutathione hydrolase: T265_12101, T265_12303.
- D-Glucosamine <=> D-Glucosamine 6-phosphate. ATP + D-Glucosamine <=> ADP + D-Glucosamine 6-phosphate (R01961, EC 2.7.1.1). Catalysed by hexokinase: T265_02773, T265_14585.
- Histamine <=> Imidazole-4-acetaldehyde. Histamine + Oxygen + H2O <=> Imidazole-4-acetaldehyde + Ammonia + Hydrogen peroxide (R02150, EC 1.4.3.22). Catalysed by diamine oxidase: T265_13327, T265_15957.
- Imidazole-4-acetaldehyde <=> Imidazole-4-acetate. Imidazole-4-acetaldehyde + NAD+ + H2O <=> Imidazole-4-acetate + NADH + H+ (R04065, EC 1.2.1.3). Catalysed by aldehyde dehydrogenase (NAD+): T265_11661, T265_13487, T265_14294; aldehyde dehydrogenase family 9 member A1: T265_08551.
- N-Methylhistamine <=> Methylimidazole acetaldehyde. N-Methylhistamine + H2O + Oxygen <=> Methylimidazole acetaldehyde + Ammonia + Hydrogen peroxide (R04674, EC 1.4.3.22). Catalysed by diamine oxidase: T265_13327, T265_15957.
- 5alpha-Pregnane-3,20-dione <=> Progesterone. 5alpha-Pregnane-3,20-dione + NADP+ <=> Progesterone + NADPH + H+ (R02208, EC 1.3.1.22). Catalysed by 3-oxo-5-alpha-steroid 4-dehydrogenase 3 / polyprenol reductase: T265_11435.
- Arachidonate <=> Phosphatidylcholine. Phosphatidylcholine + H2O <=> 1-Acyl-sn-glycero-3-phosphocholine + Arachidonate (R01317, EC 3.1.1.4). Catalysed by secretory phospholipase A2: T265_05468, T265_05470.
- Prostaglandin D2 <=> Prostaglandin H2. Prostaglandin H2 <=> Prostaglandin D2 (R02266, EC 5.3.99.2). Catalysed by prostaglandin-H2 D-isomerase / glutathione transferase: T265_00845, T265_00846, T265_00847, T265_02259, T265_02296, T265_03688.
- Nicotinamide-beta-riboside <=> Nicotinamide. Nicotinamide-beta-riboside + Orthophosphate <=> Nicotinamide + alpha-D-Ribose 1-phosphate (R02294, EC 2.4.2.1). Catalysed by purine-nucleoside phosphorylase: T265_15960.
- Nicotinamide-beta-riboside <=> Nicotinamide D-ribonucleotide. Nicotinamide D-ribonucleotide + H2O <=> Nicotinamide-beta-riboside + Orthophosphate (R02323, EC 3.1.3.5). Catalysed by 5'-nucleotidase: T265_09594, T265_12100, T265_12547, T265_12878.
- Nicotinamide D-ribonucleotide <=> NAD+. NAD+ + H2O <=> AMP + Nicotinamide D-ribonucleotide (R00103, EC 3.6.1.9). Catalysed by ectonucleotide pyrophosphatase/phosphodiesterase family member 1/3: T265_04362.
- Nicotinamide D-ribonucleotide <=> NAD+. ATP + Nicotinamide D-ribonucleotide <=> Diphosphate + NAD+ (R00137, EC 2.7.7.1, 2.7.7.18). Catalysed by nicotinamide mononucleotide adenylyltransferase: T265_01123.
- Nicotinamide D-ribonucleotide <=> Nicotinamide. Nicotinamide D-ribonucleotide + Diphosphate <=> Nicotinamide + 5-Phospho-alpha-D-ribose 1-diphosphate (R01271, EC 2.4.2.12). Catalysed by nicotinamide phosphoribosyltransferase: T265_00471.
- Nicotinamide-beta-riboside <=> Nicotinamide D-ribonucleotide. ATP + Nicotinamide-beta-riboside <=> ADP + Nicotinamide D-ribonucleotide (R02324, EC 2.7.1.22). Catalysed by nicotinamide/nicotinate riboside kinase: T265_00327.
- Cysteamine <=> Hypotaurine. Cysteamine + Oxygen <=> Hypotaurine (R02467, EC 1.13.11.19). Catalysed by cysteamine dioxygenase: T265_10643.
- Deoxycytidine <=> Deoxyuridine. Deoxycytidine + H2O <=> Deoxyuridine + Ammonia (R02485, EC 3.5.4.5). Catalysed by cytidine deaminase: T265_02284.
- Deoxyuridine <=> dUMP. ATP + Deoxyuridine <=> ADP + dUMP (R02099, EC 2.7.1.21). Catalysed by thymidine kinase: T265_09747.
- Deoxyuridine <=> dUMP. dUMP + H2O <=> Deoxyuridine + Orthophosphate (R02102, EC 3.1.3.5, 3.1.3.89). Catalysed by 5'-nucleotidase: T265_09594, T265_12100, T265_12547, T265_12878; 5'-deoxynucleotidase: T265_02472.
- Deoxyuridine <=> Uracil. Deoxyuridine + Orthophosphate <=> Uracil + 2-Deoxy-D-ribose 1-phosphate (R02484, EC 2.4.2.3, 2.4.2.1). Catalysed by uridine phosphorylase: T265_11797; purine-nucleoside phosphorylase: T265_15960.
- Prostaglandin F2alpha <=> Prostaglandin E2. Prostaglandin F2alpha + NADP+ <=> Prostaglandin E2 + NADPH + H+ (R02581, EC 1.1.1.184, 1.1.1.189). Catalysed by carbonyl reductase 1: T265_10122, T265_13980.
- Prostaglandin E2 <=> Prostaglandin H2. Prostaglandin H2 <=> Prostaglandin E2 (R02265, EC 5.3.99.3). Catalysed by cytosolic prostaglandin-E synthase: T265_08454.
- CMP-N-trimethyl-2-aminoethylphosphonate <=> Diacylglyceryl-N-trimethyl-2-aminoethylphosphonate. CMP-N-trimethyl-2-aminoethylphosphonate + 1,2-Diacyl-sn-glycerol <=> CMP + Diacylglyceryl-N-trimethyl-2-aminoethylphosphonate (R04922, EC 2.7.8.2). Catalysed by diacylglycerol cholinephosphotransferase: T265_13771.
- beta-D-Fructose 6-phosphate <=> alpha-D-Glucose 6-phosphate. alpha-D-Glucose 6-phosphate <=> beta-D-Fructose 6-phosphate (R02740, EC 5.3.1.9). Catalysed by glucose-6-phosphate isomerase: T265_11949.
- 2-Deoxy-D-ribose 1-phosphate <=> 2-Deoxy-D-ribose 5-phosphate (R02749, EC 5.4.2.7). Catalysed by phosphoglucomutase / phosphopentomutase: T265_00750.
- 2-Deoxy-D-ribose 5-phosphate <=> D-Glyceraldehyde 3-phosphate. 2-Deoxy-D-ribose 5-phosphate <=> D-Glyceraldehyde 3-phosphate + Acetaldehyde (R01066, EC 4.1.2.4). Catalysed by deoxyribose-phosphate aldolase: T265_01837.
- 2-Deoxy-D-ribose 5-phosphate <=> Deoxyribose. 2-Deoxy-D-ribose 5-phosphate + ADP <=> Deoxyribose + ATP (R02750, EC 2.7.1.15). Catalysed by ribokinase: T265_05102.
- (3R)-3-Hydroxyacyl-[acyl-carrier protein] <=> trans-2,3-Dehydroacyl-[acyl-carrier protein]. (3R)-3-Hydroxyacyl-[acyl-carrier protein] <=> trans-2,3-Dehydroacyl-[acyl-carrier protein] + H2O (R10208, EC 4.2.1.-). Catalysed by 3-hydroxyacyl-thioester dehydratase, animal type: T265_12458.
- XTP <=> Xanthosine 5'-phosphate. XTP + H2O <=> Xanthosine 5'-phosphate + Diphosphate (R02720, EC 3.6.1.66). Catalysed by XTP/dITP diphosphohydrolase: T265_14647.
- Leukotriene B4 <=> Leukotriene A4. Leukotriene A4 + H2O <=> Leukotriene B4 (R03057, EC 3.3.2.6). Catalysed by leukotriene-A4 hydrolase: T265_01379.
- Leukotriene A4 <=> 5(S)-HPETE. 5(S)-HPETE <=> Leukotriene A4 + H2O (R03058, EC 1.13.11.34). Catalysed by arachidonate 5-lipoxygenase: T265_15039.
- 5(S)-HPETE <=> Arachidonate. Arachidonate + Oxygen <=> 5(S)-HPETE (R01595, EC 1.13.11.34). Catalysed by arachidonate 5-lipoxygenase: T265_15039.
- 3-Mercaptolactate <=> Mercaptopyruvate. 3-Mercaptolactate + NAD+ <=> Mercaptopyruvate + NADH + H+ (R03104, EC 1.1.1.27). Catalysed by L-lactate dehydrogenase: T265_09045, T265_09046, T265_09047, T265_09243, T265_09244.
- 4-Trimethylammoniobutanal <=> 4-Trimethylammoniobutanoate. 4-Trimethylammoniobutanal + NAD+ + H2O <=> 4-Trimethylammoniobutanoate + NADH + H+ (R03283, EC 1.2.1.3, 1.2.1.47). Catalysed by aldehyde dehydrogenase (NAD+): T265_11661, T265_13487, T265_14294; aldehyde dehydrogenase family 9 member A1: T265_08551.
- Procollagen 5-hydroxy-L-lysine <=> 5-(D-Galactosyloxy)-L-lysine-procollagen. UDP-alpha-D-galactose + Procollagen 5-hydroxy-L-lysine <=> UDP + 5-(D-Galactosyloxy)-L-lysine-procollagen (R03380, EC 2.4.1.50). Catalysed by collagen beta-1,O-galactosyltransferase: T265_02091.
- L-Hydroxylysine <=> 5-Phosphooxy-L-lysine. GTP + L-Hydroxylysine <=> GDP + 5-Phosphooxy-L-lysine (R03378, EC 2.7.1.81). Catalysed by hydroxylysine kinase: T265_06043.
- 1D-myo-Inositol 3,4,5,6-tetrakisphosphate <=> 1D-myo-Inositol 1,3,4,5,6-pentakisphosphate. ATP + 1D-myo-Inositol 3,4,5,6-tetrakisphosphate <=> ADP + 1D-myo-Inositol 1,3,4,5,6-pentakisphosphate (R03479, EC 2.7.1.134). Catalysed by inositol-1,3,4-trisphosphate 5/6-kinase / inositol-tetrakisphosphate 1-kinase: T265_09366, T265_09369.
- 2-Hydroxyglutarate <=> 2-Oxoglutarate. 2-Hydroxyglutarate + FAD <=> 2-Oxoglutarate + FADH2 (R03534, EC 1.1.99.2). Catalysed by 2-hydroxyglutarate dehydrogenase: T265_00030, T265_10884.
- Hydrogen selenide <=> Selenophosphoric acid. ATP + Hydrogen selenide + H2O <=> AMP + Selenophosphoric acid + Orthophosphate (R03595, EC 2.7.9.3). Catalysed by selenide, water dikinase: T265_15443.
- Selenophosphoric acid <=> L-Selenocysteinyl-tRNA(Sec). O-Phosphoseryl-tRNA(Sec) + Selenophosphoric acid + H2O <=> L-Selenocysteinyl-tRNA(Sec) + 2 Orthophosphate (R08224, EC 2.9.1.2). Catalysed by O-phospho-L-seryl-tRNASec:L-selenocysteinyl-tRNA synthase: T265_06515.
- Linoleate <=> Phosphatidylcholine. Phosphatidylcholine + H2O <=> 1-Acyl-sn-glycero-3-phosphocholine + Linoleate (R07064, EC 3.1.1.4). Catalysed by secretory phospholipase A2: T265_05468, T265_05470.
- Glutaminyl-tRNA <=> L-Glutamine. ATP + L-Glutamine + tRNA(Gln) <=> AMP + Diphosphate + Glutaminyl-tRNA (R03652, EC 6.1.1.18). Catalysed by glutaminyl-tRNA synthetase: T265_06528.
- 5,6-Dihydroxyindole <=> Indole-5,6-quinone. 2 5,6-Dihydroxyindole + Oxygen <=> 2 Indole-5,6-quinone + 2 H2O (R04884, EC 1.14.18.1). Catalysed by tyrosinase: T265_06081, T265_07191, T265_08937.
- Linoleoyl-CoA <=> gamma-Linolenoyl-CoA. Linoleoyl-CoA + 2 Ferrocytochrome b5 + Oxygen + 2 H+ <=> gamma-Linolenoyl-CoA + 2 Ferricytochrome b5 + 2 H2O (R03814, EC 1.14.19.3). Catalysed by acyl-CoA 6-desaturase (Delta-6 desaturase): T265_11098, T265_12033.
- Tryparedoxin <=> Tryparedoxin disulfide. 2'-Deoxyribonucleoside diphosphate + Tryparedoxin disulfide + H2O <=> Ribonucleoside diphosphate + Tryparedoxin (R08363, EC 1.17.4.1). Catalysed by ribonucleoside-diphosphate reductase subunit M1: T265_03280; ribonucleoside-diphosphate reductase subunit M2: T265_09420.
- Protein lysine <=> Protein N6-methyl-L-lysine. Protein lysine + S-Adenosyl-L-methionine <=> Protein N6-methyl-L-lysine + S-Adenosyl-L-homocysteine (R03875, EC 2.1.1.354, 2.1.1.355, 2.1.1.357, 2.1.1.360, 2.1.1.361). Catalysed by [histone H3]-lysine4 N-trimethyltransferase MLL3: T265_12021, T265_12618, T265_13605; [histone H3]-lysine4 N-trimethyltransferase MLL5: T265_13393; [histone H3]-lysine9 N-trimethyltransferase SUV39H: T265_13777; [histone H3]-lysine79 N-trimethyltransferase: T265_14564; [histone H4]-lysine20 N-methyltransferase SETD8: T265_05161; [histone H3]-lysine36 N-dimethyltransferase SETMAR: T265_15266; [histone H3]-lysine36 N-dimethyltransferase NSD1: T265_13785; [histone H3]-lysine4 N-trimethyltransferase PRDM7/9: T265_15341.
- Protein N6-methyl-L-lysine <=> Protein N6,N6-dimethyl-L-lysine. S-Adenosyl-L-methionine + Protein N6-methyl-L-lysine <=> S-Adenosyl-L-homocysteine + Protein N6,N6-dimethyl-L-lysine (R04866, EC 2.1.1.354, 2.1.1.355, 2.1.1.357, 2.1.1.360, 2.1.1.362). Catalysed by [histone H3]-lysine4 N-trimethyltransferase MLL3: T265_12021, T265_12618, T265_13605; [histone H3]-lysine4 N-trimethyltransferase MLL5: T265_13393; [histone H3]-lysine9 N-trimethyltransferase SUV39H: T265_13777; [histone H3]-lysine79 N-trimethyltransferase: T265_14564; [histone H4]-N-methyl-L-lysine20 N-methyltransferase: T265_07853; [histone H3]-lysine36 N-dimethyltransferase SETMAR: T265_15266; [histone H3]-lysine36 N-dimethyltransferase NSD1: T265_13785; [histone H3]-lysine4 N-trimethyltransferase PRDM7/9: T265_15341.
- Protein N6,N6-dimethyl-L-lysine <=> Protein N6,N6,N6-trimethyl-L-lysine. S-Adenosyl-L-methionine + Protein N6,N6-dimethyl-L-lysine <=> S-Adenosyl-L-homocysteine + Protein N6,N6,N6-trimethyl-L-lysine (R04867, EC 2.1.1.354, 2.1.1.355, 2.1.1.360, 2.1.1.366). Catalysed by [histone H3]-lysine4 N-trimethyltransferase MLL3: T265_12021, T265_12618, T265_13605; [histone H3]-lysine4 N-trimethyltransferase MLL5: T265_13393; [histone H3]-lysine9 N-trimethyltransferase SUV39H: T265_13777; [histone H3]-N6,N6-dimethyl-lysine9 N-methyltransferase: T265_08195; [histone H3]-lysine79 N-trimethyltransferase: T265_14564; [histone H3]-lysine36 N-dimethyltransferase NSD1: T265_13785; [histone H3]-lysine4 N-trimethyltransferase PRDM7/9: T265_15341.
- Glutaminyl-tRNA <=> L-Glutamyl-tRNA(Gln). Glutaminyl-tRNA + L-Glutamate + Orthophosphate + ADP <=> L-Glutamyl-tRNA(Gln) + L-Glutamine + ATP + H2O (R03905, EC 6.3.5.7). Catalysed by aspartyl-tRNA(Asn)/glutamyl-tRNA(Gln) amidotransferase subunit A: T265_06252; aspartyl-tRNA(Asn)/glutamyl-tRNA(Gln) amidotransferase subunit B: T265_01446.
- 3-Hydroxyisovaleryl-CoA <=> 3-Methylcrotonyl-CoA. 3-Hydroxyisovaleryl-CoA <=> 3-Methylcrotonyl-CoA + H2O (R04137, EC 4.2.1.17). Catalysed by enoyl-CoA hydratase: T265_07100; enoyl-CoA hydratase / long-chain 3-hydroxyacyl-CoA dehydrogenase: T265_08169.
- 2-Acyl-1-alkyl-sn-glycero-3-phosphate <=> 1-Alkyl-2-acylglycerol. 2-Acyl-1-alkyl-sn-glycero-3-phosphate + H2O <=> 1-Alkyl-2-acylglycerol + Orthophosphate (R04162, EC 3.1.3.4). Catalysed by phospholipid phosphatase: T265_05264, T265_06264, T265_08222, T265_10918.
- Globoside <=> alpha-D-Galactosyl-(1->4)-beta-D-galactosyl-(1->4)-beta-D-glucosyl-(1<->1)-ceramide. alpha-D-Galactosyl-(1->4)-beta-D-galactosyl-(1->4)-beta-D-glucosyl-(1<->1)-ceramide + N-Acetyl-D-galactosamine <=> Globoside + H2O (R04184, EC 3.2.1.52). Catalysed by hexosaminidase: T265_05296, T265_14886.
- (2S,3S)-3-Hydroxy-2-methylbutanoyl-CoA <=> 2-Methylacetoacetyl-CoA. (2S,3S)-3-Hydroxy-2-methylbutanoyl-CoA + NAD+ <=> 2-Methylacetoacetyl-CoA + NADH + H+ (R04203, EC 1.1.1.178, 1.1.1.35). Catalysed by 3-hydroxyacyl-CoA dehydrogenase: T265_13984; 3-hydroxyacyl-CoA dehydrogenase / 3-hydroxy-2-methylbutyryl-CoA dehydrogenase: T265_14188.
- (2S,3S)-3-Hydroxy-2-methylbutanoyl-CoA <=> 2-Methylbut-2-enoyl-CoA. (2S,3S)-3-Hydroxy-2-methylbutanoyl-CoA <=> 2-Methylbut-2-enoyl-CoA + H2O (R04204, EC 4.2.1.17). Catalysed by enoyl-CoA hydratase: T265_07100; enoyl-CoA hydratase / long-chain 3-hydroxyacyl-CoA dehydrogenase: T265_08169.
- 2-Methylbut-2-enoyl-CoA <=> (S)-2-Methylbutanoyl-CoA. (S)-2-Methylbutanoyl-CoA + Acceptor <=> 2-Methylbut-2-enoyl-CoA + Reduced acceptor (R03172, EC 1.3.8.5). Catalysed by short-chain 2-methylacyl-CoA dehydrogenase: T265_13702.
- 2-Aminoethylphosphonate <=> CMP-2-aminoethylphosphonate. CTP + 2-Aminoethylphosphonate <=> Diphosphate + CMP-2-aminoethylphosphonate (R04247, EC 2.7.7.14). Catalysed by ethanolamine-phosphate cytidylyltransferase: T265_12884.
- CMP-2-aminoethylphosphonate <=> Diacylglyceryl-2-aminoethylphosphonate. CMP-2-aminoethylphosphonate + 1,2-Diacyl-sn-glycerol <=> CMP + Diacylglyceryl-2-aminoethylphosphonate (R04920, EC 2.7.8.1). Catalysed by ethanolaminephosphotransferase: T265_05573.
- O-1-Alk-1-enyl-2-acyl-sn-glycero-3-phosphoethanolamine <=> 1-Alkenyl-2-acylglycerol. O-1-Alk-1-enyl-2-acyl-sn-glycero-3-phosphoethanolamine + CMP <=> 1-Alkenyl-2-acylglycerol + CDP-ethanolamine (R07384, EC 2.7.8.1). Catalysed by ethanolaminephosphotransferase: T265_05573.
- O-1-Alk-1-enyl-2-acyl-sn-glycero-3-phosphoethanolamine <=> 2-Acyl-1-(1-alkenyl)-sn-glycero-3-phosphate. O-1-Alk-1-enyl-2-acyl-sn-glycero-3-phosphoethanolamine + H2O <=> 2-Acyl-1-(1-alkenyl)-sn-glycero-3-phosphate + Ethanolamine (R07385, EC 3.1.4.4). Catalysed by phospholipase D1/2: T265_05014; phospholipase D3/4: T265_07456.
- Phosphatidylinositol-3,4,5-trisphosphate <=> 1-Phosphatidyl-D-myo-inositol 4,5-bisphosphate. Phosphatidylinositol-3,4,5-trisphosphate + H2O <=> 1-Phosphatidyl-D-myo-inositol 4,5-bisphosphate + Orthophosphate (R04513, EC 3.1.3.67). Catalysed by phosphatidylinositol-3,4,5-trisphosphate 3-phosphatase and dual-specificity protein phosphatase PTEN: T265_07686.
- Phosphatidylinositol-3,4,5-trisphosphate <=> 1-Phosphatidyl-D-myo-inositol 4,5-bisphosphate. ATP + 1-Phosphatidyl-D-myo-inositol 4,5-bisphosphate <=> ADP + Phosphatidylinositol-3,4,5-trisphosphate (R04545, EC 2.7.1.153). Catalysed by phosphatidylinositol-4,5-bisphosphate 3-kinase catalytic subunit alpha/beta/delta: T265_11834.
- D-Galactosyl-N-acetyl-D-galactosaminyl-(N-acetylneuraminyl)-D-galactosyl-D-glucosylceramide <=> N-Acetyl-D-galactosaminyl-(N-acetylneuraminyl)-D-galactosyl-D-glucosylceramide. D-Galactosyl-N-acetyl-D-galactosaminyl-(N-acetylneuraminyl)-D-galactosyl-D-glucosylceramide + H2O <=> N-Acetyl-D-galactosaminyl-(N-acetylneuraminyl)-D-galactosyl-D-glucosylceramide + D-Galactose (R04633, EC 3.2.1.23). Catalysed by beta-galactosidase: T265_03972.
- N-Acetyl-D-galactosaminyl-(N-acetylneuraminyl)-D-galactosyl-D-glucosylceramide <=> GM3. N-Acetyl-D-galactosaminyl-(N-acetylneuraminyl)-D-galactosyl-D-glucosylceramide + H2O <=> GM3 + N-Acetyl-D-galactosamine (R04586, EC 3.2.1.52). Catalysed by hexosaminidase: T265_05296, T265_14886.
- 5-Hydroxyindoleacetaldehyde <=> 5-Hydroxyindoleacetate. 5-Hydroxyindoleacetaldehyde + NAD+ + H2O <=> 5-Hydroxyindoleacetate + H+ + NADH (R04903, EC 1.2.1.3). Catalysed by aldehyde dehydrogenase (NAD+): T265_11661, T265_13487, T265_14294; aldehyde dehydrogenase family 9 member A1: T265_08551.
- 5-Hydroxykynurenamine <=> 5-Hydroxykynurenine. 5-Hydroxykynurenamine + CO2 <=> 5-Hydroxykynurenine (R04909, EC 4.1.1.28). Catalysed by aromatic-L-amino-acid/L-tryptophan decarboxylase: T265_00374, T265_03298, T265_10507, T265_12524.
- Se-Methyl-L-selenocysteine <=> Methaneselenol. Se-Methyl-L-selenocysteine + H2O <=> Pyruvate + Ammonia + Methaneselenol (R09366, EC 4.4.1.1, 4.4.1.13). Catalysed by kynurenine---oxoglutarate transaminase / cysteine-S-conjugate beta-lyase / glutamine---phenylpyruvate transaminase: T265_13324; cystathionine gamma-lyase: T265_04600.
- L-Selenocystathionine <=> Selenohomocysteine. L-Selenocystathionine + H2O <=> Selenohomocysteine + Ammonia + Pyruvate (R04941, EC 4.4.1.13). Catalysed by kynurenine---oxoglutarate transaminase / cysteine-S-conjugate beta-lyase / glutamine---phenylpyruvate transaminase: T265_13324.
- L-Selenomethionine <=> Methaneselenol. L-Selenomethionine + H2O <=> Methaneselenol + Ammonia + 2-Oxobutanoate (R04770, EC 4.4.1.1). Catalysed by cystathionine gamma-lyase: T265_04600.
- L-Selenomethionine <=> Selenomethionyl-tRNA(Met). ATP + L-Selenomethionine + tRNA(Met) <=> AMP + Diphosphate + Selenomethionyl-tRNA(Met) (R04773, EC 6.1.1.10). Catalysed by methionyl-tRNA synthetase: T265_07791.
- GA1 <=> GA2. GA1 + H2O <=> GA2 + D-Galactose (R05112, EC 3.2.1.23). Catalysed by beta-galactosidase: T265_03972.
- GA2 <=> Lactosylceramide. GA2 + H2O <=> Lactosylceramide + N-Acetyl-D-galactosamine (R03492, EC 3.2.1.52). Catalysed by hexosaminidase: T265_05296, T265_14886.
- trans-3-Chloroacrylic acid <=> trans-3-Chloroallyl aldehyde. trans-3-Chloroallyl aldehyde + H2O <=> trans-3-Chloroacrylic acid + 2 H+ (R05237, EC 1.2.1.3). Catalysed by aldehyde dehydrogenase (NAD+): T265_11661, T265_13487, T265_14294.
- trans-3-Chloroallyl aldehyde <=> trans-3-Chloro-2-propene-1-ol. trans-3-Chloro-2-propene-1-ol + NAD+ <=> trans-3-Chloroallyl aldehyde + NADH + H+ (R05233, EC 1.1.1.1). Catalysed by S-(hydroxymethyl)glutathione dehydrogenase / alcohol dehydrogenase: T265_02455.
- cis-3-Chloroacrylic acid <=> cis-3-Chloroallyl aldehyde. cis-3-Chloroallyl aldehyde + H2O <=> cis-3-Chloroacrylic acid + 2 H+ (R05238, EC 1.2.1.3). Catalysed by aldehyde dehydrogenase (NAD+): T265_11661, T265_13487, T265_14294.
- cis-3-Chloroallyl aldehyde <=> cis-3-Chloro-2-propene-1-ol. cis-3-Chloro-2-propene-1-ol + NAD+ <=> cis-3-Chloroallyl aldehyde + NADH + H+ (R05234, EC 1.1.1.1). Catalysed by S-(hydroxymethyl)glutathione dehydrogenase / alcohol dehydrogenase: T265_02455.
- Chloroacetic acid <=> Chloroacetaldehyde. Chloroacetaldehyde + NAD+ + H2O <=> Chloroacetic acid + NADH + H+ (R05286, EC 1.2.1.3). Catalysed by aldehyde dehydrogenase (NAD+): T265_11661, T265_13487, T265_14294.
- 1-(1-Alkenyl)-sn-glycero-3-phosphoethanolamine <=> O-1-Alk-1-enyl-2-acyl-sn-glycero-3-phosphoethanolamine. O-1-Alk-1-enyl-2-acyl-sn-glycero-3-phosphoethanolamine + H2O <=> 1-(1-Alkenyl)-sn-glycero-3-phosphoethanolamine + Carboxylate (R07379, EC 3.1.1.4). Catalysed by secretory phospholipase A2: T265_05468, T265_05470.
- 1-(1-Alkenyl)-sn-glycero-3-phosphoethanolamine <=> 1-(1-Alkenyl)-sn-glycero-3-phosphate. 1-(1-Alkenyl)-sn-glycero-3-phosphoethanolamine + H2O <=> 1-(1-Alkenyl)-sn-glycero-3-phosphate + Ethanolamine (R07388, EC 3.1.4.39). Catalysed by lysophospholipase D: T265_05000, T265_05003, T265_15889.
- 9-cis-Retinol <=> 9-cis-Retinal. 9-cis-Retinol + NADP+ <=> 9-cis-Retinal + NADPH + H+ (R08383, EC 1.1.1.-). Catalysed by retinol dehydrogenase 12: T265_03704, T265_03838, T265_07291, T265_11059, T265_11060, T265_15439.
- N-Acetyl-D-galactosamine <=> N-Acetyl-alpha-D-galactosamine 1-phosphate. N-Acetyl-D-galactosamine + ATP <=> N-Acetyl-alpha-D-galactosamine 1-phosphate + ADP (R08967, EC 2.7.1.157). Catalysed by N-acetylgalactosamine kinase: T265_10833.
- Phosphatidylinositol-3,4,5-trisphosphate <=> 1-Phosphatidyl-1D-myo-inositol 3,4-bisphosphate. Phosphatidylinositol-3,4,5-trisphosphate + H2O <=> 1-Phosphatidyl-1D-myo-inositol 3,4-bisphosphate + Orthophosphate (R09827, EC 3.1.3.36). Catalysed by inositol polyphosphate 5-phosphatase INPP5B/F: T265_11288; inositol polyphosphate 5-phosphatase INPP5E: T265_05093; synaptojanin: T265_13046.
- Linamarin <=> Acetone cyanohydrin. Linamarin + H2O <=> Acetone cyanohydrin + beta-D-Glucose (R10040, EC 3.2.1.21). Catalysed by beta-glucosidase: T265_00237.
- Very-long-chain (3R)-3-hydroxyacyl-CoA <=> Very-long-chain 3-oxoacyl-CoA. Very-long-chain (3R)-3-hydroxyacyl-CoA + NADP+ <=> Very-long-chain 3-oxoacyl-CoA + NADPH + H+ (R10826, EC 1.1.1.330). Catalysed by 17beta-estradiol 17-dehydrogenase / very-long-chain 3-oxoacyl-CoA reductase: T265_04936, T265_09004, T265_09005, T265_09306, T265_12688, T265_13634.
- Very-long-chain (3R)-3-hydroxyacyl-CoA <=> Very-long-chain trans-2,3-dehydroacyl-CoA. Very-long-chain (3R)-3-hydroxyacyl-CoA <=> Very-long-chain trans-2,3-dehydroacyl-CoA + H2O (R10827, EC 4.2.1.134). Catalysed by very-long-chain (3R)-3-hydroxyacyl-CoA dehydratase: T265_07006, T265_14247.
- 1-Phosphatidyl-1D-myo-inositol 3,5-bisphosphate <=> 1-Phosphatidyl-1D-myo-inositol 5-phosphate. 1-Phosphatidyl-1D-myo-inositol 3,5-bisphosphate + H2O <=> 1-Phosphatidyl-1D-myo-inositol 5-phosphate + Orthophosphate (R10928, EC 3.1.3.95). Catalysed by myotubularin-related protein 1/2: T265_00177; myotubularin-related protein 3/4: T265_12726; myotubularin-related protein 6/7/8: T265_09881; myotubularin-related protein 14: T265_08371.
- 1-Phosphatidyl-1D-myo-inositol 5-phosphate <=> 1-Phosphatidyl-D-myo-inositol 4,5-bisphosphate. ATP + 1-Phosphatidyl-1D-myo-inositol 5-phosphate <=> ADP + 1-Phosphatidyl-D-myo-inositol 4,5-bisphosphate (R05803, EC 2.7.1.149). Catalysed by 1-phosphatidylinositol-5-phosphate 4-kinase: T265_07997, T265_11926.
- (S)-2-Aminobutanoate <=> 2-Oxobutanoate. (S)-2-Aminobutanoate + 2-Oxoglutarate <=> 2-Oxobutanoate + L-Glutamate (R10991, EC 2.6.1.42). Catalysed by branched-chain amino acid aminotransferase: T265_04873.
- (S)-2-Aminobutanoate <=> gamma-L-Glutamyl-L-2-aminobutyrate. ATP + L-Glutamate + (S)-2-Aminobutanoate <=> ADP + Orthophosphate + gamma-L-Glutamyl-L-2-aminobutyrate (R10993, EC 6.3.2.2). Catalysed by glutamate---cysteine ligase catalytic subunit: T265_00014.
- gamma-L-Glutamyl-L-2-aminobutyrate <=> Ophthalmate. ATP + gamma-L-Glutamyl-L-2-aminobutyrate + Glycine <=> ADP + Orthophosphate + Ophthalmate (R10994, EC 6.3.2.3). Catalysed by glutathione synthase: T265_01797.
- 1-Phosphatidyl-1D-myo-inositol 3,5-bisphosphate <=> 1-Phosphatidyl-1D-myo-inositol 3-phosphate. 1-Phosphatidyl-1D-myo-inositol 3,5-bisphosphate + H2O <=> 1-Phosphatidyl-1D-myo-inositol 3-phosphate + Orthophosphate (R12124, EC 3.1.3.-). Catalysed by phosphatidylinositol 3,5-bisphosphate 5-phosphatase: T265_15509.
- Polyprenol <=> Dolichol. Dolichol + NADP+ <=> Polyprenol + NADPH + H+ (R12299, EC 1.3.1.94). Catalysed by 3-oxo-5-alpha-steroid 4-dehydrogenase 3 / polyprenol reductase: T265_11435.
- Dolichol <=> Dolichyl phosphate. CTP + Dolichol <=> CDP + Dolichyl phosphate (R01018, EC 2.7.1.108). Catalysed by dolichol kinase: T265_08673.
- Dolichal <=> ditrans,polycis-Polyprenal. Dolichal + NADP+ <=> ditrans,polycis-Polyprenal + NADPH + H+ (R13444, EC 1.3.1.94). Catalysed by 3-oxo-5-alpha-steroid 4-dehydrogenase 3 / polyprenol reductase: T265_11435.
- C22972 <=> C22966 + Hexadecanoic acid. C22972 + H2O <=> C22966 + Hexadecanoic acid (R12687, EC 3.-.-.-). Catalysed by GPI inositol-deacylase: T265_10297.
- C22966 <=> C22967. C22966 + H2O <=> C22967 + Unsaturated fatty acid (R13395, EC 3.1.1.-). Catalysed by post-GPI attachment to proteins factor 3: T265_02513.
- Daidzin <=> Daidzein. Daidzin + H2O <=> Daidzein + beta-D-Glucose (R13051, EC 3.2.1.21). Catalysed by beta-glucosidase: T265_00237.
- Acyl-[acyl-carrier protein] + Malonyl-[acyl-carrier protein] <=> 3-Oxoacyl-[acyl-carrier protein] + CO2 + Acyl-carrier protein (R02768, EC 2.3.1.179). Catalysed by 3-oxoacyl-[acyl-carrier-protein] synthase II: T265_14732.

## Other genes on the map
- T265_09055: hypothetical protein [K00411; EC 7.1.1.8]
- T265_09199: hypothetical protein [K00413]
- T265_15312: hypothetical protein [K00415]
- T265_02102: hypothetical protein [K00416]
- T265_01971: hypothetical protein [K00418]
- T265_06313: hypothetical protein [K01793; EC 5.1.3.17]
- T265_12840: hypothetical protein [K02127]
- T265_01421: hypothetical protein [K02128]
- T265_03294: hypothetical protein [K02129]
- T265_10133: hypothetical protein [K02131]
- T265_05624: hypothetical protein [K02132]
- T265_01732: hypothetical protein [K02133; EC 7.1.2.2]
- T265_07039: hypothetical protein [K02136]
- T265_11799: hypothetical protein [K02137]
- T265_07175: hypothetical protein [K02138]
- T265_07495: hypothetical protein [K02140]
- T265_07348: hypothetical protein [K02145; EC 7.1.2.2]
- T265_11160: hypothetical protein [K02146]
- T265_06567: hypothetical protein [K02147]
- T265_06723: hypothetical protein [K02148]
- T265_04233: hypothetical protein [K02149]
- T265_11112: hypothetical protein [K02150]
- T265_11328: hypothetical protein [K02150]
- T265_02690: hypothetical protein [K02152]
- T265_07972: hypothetical protein [K02154]
- T265_00767: hypothetical protein [K02155]
- T265_10139: hypothetical protein [K02155]
- T265_12110: hypothetical protein [K02256; EC 7.1.1.9]
- T265_05439: hypothetical protein [K02258]
- T265_01598: hypothetical protein [K02263]
- T265_11550: hypothetical protein [K02264]
- T265_06956: hypothetical protein [K02265]
- T265_15969: hypothetical protein [K02267]
- T265_01135: hypothetical protein [K02564; EC 3.5.99.6]
- T265_06936: hypothetical protein [K03372; EC 2.3.1.-]
- T265_06965: hypothetical protein [K03661]
- T265_07712: hypothetical protein [K03937]
- T265_14602: hypothetical protein [K03938]
- T265_03687: hypothetical protein [K03939]
- T265_14951: hypothetical protein [K03950]
- T265_04596: hypothetical protein [K03951]
- T265_07189: hypothetical protein [K03952]
- T265_00532: hypothetical protein [K03953]
- T265_07402: hypothetical protein [K03954]
- T265_13734: hypothetical protein [K03955]
- T265_09561: hypothetical protein [K03958]
- T265_14043: hypothetical protein [K03960]
- T265_07031: hypothetical protein [K03963]
- T265_07323: hypothetical protein [K03964]
- T265_06761: hypothetical protein [K05290]
- T265_00225: hypothetical protein [K05291]
- T265_09466: hypothetical protein [K05293]
- T265_09703: hypothetical protein [K08738]
- T265_03152: hypothetical protein [K11351]
- T265_01782: hypothetical protein [K11352]
- T265_08664: hypothetical protein [K11353]
- T265_00275: hypothetical protein [K13997]
- T265_06695: hypothetical protein [K19028; EC 2.7.1.105, 3.1.3.46]
- T265_10505: hypothetical protein [K22329; EC 4.1.1.25]

## Modules complete in this genome
- C10-C20 isoprenoid biosynthesis, non-plant eukaryotes (M00367)
- Pyrimidine degradation, uracil => beta-alanine, thymine => 3-aminoisobutanoate (M00046)
- Adenine ribonucleotide biosynthesis, IMP => ADP,ATP (M00049)
- Guanine ribonucleotide biosynthesis, IMP => GDP,GTP (M00050)
- Pyrimidine ribonucleotide biosynthesis, UMP => UDP/UTP,CDP/CTP (M00052)
- Inositol phosphate metabolism, PI=> PIP2 => Ins(1,4,5)P3 => Ins(1,3,4,5)P4 (M00130)
- Inositol phosphate metabolism, Ins(1,3,4)P3 => phytate (M00132)
- Deoxyribonucleotide biosynthesis, ADP/GDP/CDP/UDP => dATP/dGTP/dCTP/dUTP (M00053)
- beta-Oxidation, acyl-CoA synthesis (M00086)
- Histidine degradation, histidine => N-formiminoglutamate => glutamate (M00045)
- NADH dehydrogenase (ubiquinone) Fe-S protein/flavoprotein complex, mitochondria (M00143)
- Succinate dehydrogenase (ubiquinone) (M00148)
- Citrate cycle, first carbon oxidation, oxaloacetate => 2-oxoglutarate (M00010)
- Citrate cycle, second carbon oxidation, 2-oxoglutarate => oxaloacetate (M00011)
- Glycolysis, core module involving three-carbon compounds (M00002)
- Gluconeogenesis, oxaloacetate => fructose-6P (M00003)
- PRPP biosynthesis, ribose-5P => PRPP (M00005)
- Pentose phosphate pathway, oxidative phase, glucose-6P => ribulose-5P (M00006)
- Glycolysis (Embden-Meyerhof pathway), glucose => pyruvate (M00001)
- Fatty acid elongation in endoplasmic reticulum (M00415)
- Citrate cycle (TCA cycle, Krebs cycle) (M00009)
- Proline biosynthesis, glutamate => proline (M00015)
- C5 isoprenoid biosynthesis, mevalonate pathway (M00095)
- Sphingosine biosynthesis (M00099)
- Propanoyl-CoA metabolism, propanoyl-CoA => succinyl-CoA (M00741)
- UDP-Glc biosynthesis, Glc => UDP-Glc (M00549)
- Glycine cleavage system (M00621)
- N-glycan precursor trimming (M00073)
- Pyruvate oxidation, pyruvate => acetyl-CoA (M00307)
- Fatty acid elongation in mitochondria (M00085)
- beta-Oxidation (M00087)
- Triacylglycerol biosynthesis (M00089)
- Phosphatidylethanolamine (PE) biosynthesis, ethanolamine => PE (M00092)
- Ceramide biosynthesis (M00094)
- Heme biosynthesis, animals and fungi, glycine => heme (M00868)
- Glycogen degradation, glycogen => glucose-6P (M00855)
- Glycogen biosynthesis, glucose-1P => glycogen/starch (M00854)
- Lipoic acid biosynthesis, eukaryotes, octanoyl-ACP => dihydrolipoyl-H (M00882)
- Proline degradation, proline => glutamate (M00970)
- Proline metabolism (M00972)
- GDP-L-Fuc biosynthesis, GDP-Man => GDP-L-Fuc (M01016)
- UDP-GlcNAc biosynthesis, GlcNAc => UDP-GlcNAc (M01003)

## Related pathways
- Glycolysis / Gluconeogenesis; Citrate cycle (TCA cycle); Pentose phosphate pathway; Pentose and glucuronate interconversions; Fructose and mannose metabolism; Galactose metabolism; Ascorbate and aldarate metabolism; Fatty acid biosynthesis; Fatty acid elongation; Fatty acid degradation; Steroid biosynthesis; Ubiquinone and other terpenoid-quinone biosynthesis; Oxidative phosphorylation; Arginine biosynthesis; Purine metabolism; Pyrimidine metabolism; Alanine, aspartate and glutamate metabolism; Glycine, serine and threonine metabolism; Cysteine and methionine metabolism; Valine, leucine and isoleucine degradation; Valine, leucine and isoleucine biosynthesis; Lysine degradation; Arginine and proline metabolism; Histidine metabolism; Tyrosine metabolism; Phenylalanine metabolism; Tryptophan metabolism; Phenylalanine, tyrosine and tryptophan biosynthesis; beta-Alanine metabolism; Taurine and hypotaurine metabolism; Phosphonate and phosphinate metabolism; Selenocompound metabolism; Glutathione metabolism; Starch and sucrose metabolism; N-Glycan biosynthesis; Other glycan degradation; Mucin type O-glycan biosynthesis; Various types of N-glycan biosynthesis; Other types of O-glycan biosynthesis; Mannose type O-glycan biosynthesis; Amino sugar and nucleotide sugar metabolism; Glycosaminoglycan degradation; Glycosaminoglycan biosynthesis - chondroitin sulfate / dermatan sulfate; Glycosaminoglycan biosynthesis - keratan sulfate; Glycosaminoglycan biosynthesis - heparan sulfate / heparin; Glycerolipid metabolism; Inositol phosphate metabolism; Glycosylphosphatidylinositol (GPI)-anchor biosynthesis; Glycerophospholipid metabolism; Ether lipid metabolism; Arachidonic acid metabolism; alpha-Linolenic acid metabolism; Sphingolipid metabolism; Glycosphingolipid biosynthesis - lacto and neolacto series; Glycosphingolipid biosynthesis - ganglio series; Pyruvate metabolism; Glyoxylate and dicarboxylate metabolism; Propanoate metabolism; Butanoate metabolism; One carbon pool by folate; Thiamine metabolism; Riboflavin metabolism; Vitamin B6 metabolism; Nicotinate and nicotinamide metabolism; Pantothenate and CoA biosynthesis; Biotin metabolism; Lipoic acid metabolism; Folate biosynthesis; Retinol metabolism; Porphyrin metabolism; Terpenoid backbone biosynthesis; Nitrogen metabolism; Sulfur metabolism; Metabolism of xenobiotics by cytochrome P450; Drug metabolism - cytochrome P450; Drug metabolism - other enzymes; Biosynthesis of unsaturated fatty acids
